One subsystem of The Consensus Genome-Scale Metabolic Model of Yeast (SysBioChalmers/overflow), a genome-scale metabolic model of an organism or community that the file does not name: 50 reactions and 39 genes.

- 5-(methylsulfanyl)-2,3-dioxopentyl phosphate + 3 H2O -> 4-methylthio-2-oxobutanoate + formate + 6 H+ + phosphate in the cytoplasm. 2,3-diketo-5-methylthio-1-phosphopentane degradation reaction (EC 1.13.11.54, 3.1.3.77), encoded by COBRAProtein242 [UTR4] and COBRAProtein669 [ADI1]. PMID 14506228.
- (2S)-2-isopropyl-3-oxosuccinate + H+ -> 4-methyl-2-oxopentanoate + CO2 in the cytoplasm. 2-oxo-4-methyl-3-carboxypentanoate decarboxylation (EC 2.6.1.42), encoded by COBRAProtein513 [BAT2]. KEGG R01652.
- 2-oxoglutarate + L-leucine <-> 4-methyl-2-oxopentanoate + L-glutamate in the cytoplasm. leucine transaminase (EC 2.6.1.42), encoded by COBRAProtein513 [BAT2]. PMID 9748245. KEGG R01090.
- 2-oxoadipic acid + L-glutamate <-> 2-oxoglutarate + L-2-aminoadipate in the cytoplasm. 2-aminoadipate transaminase (EC 2.6.1.39, 2.6.1.57, 2.6.1.7), encoded by COBRAProtein281 [YER152C] or COBRAProtein326 [ARO8] or COBRAProtein464 [BNA3]. PMID 10714900, 19342587. KEGG R01939.
- 2-oxoglutarate + L-aspartate <-> L-glutamate + oxaloacetate in the cytoplasm. aspartate transaminase (EC 2.6.1.1), encoded by COBRAProtein586 [AAT2]. PMID 1859361. KEGG R00355.
- ATP + L-cysteine + L-glutamate -> ADP + H+ + L-gamma-glutamyl-L-cysteine + phosphate in the cytoplasm. gamma-glutamylcysteine synthetase (EC 6.3.2.2), encoded by COBRAProtein471 [GSH1]. KEGG R00894.
- ATP + L-gamma-glutamyl-L-cysteine + L-glycine -> ADP + glutathione + H+ + phosphate in the cytoplasm. glutathione synthetase (EC 6.3.2.3), encoded by COBRAProtein766 [GSH2]. KEGG R00497.
- 2-oxoglutarate + L-isoleucine <-> (S)-3-methyl-2-oxopentanoate + L-glutamate in the cytoplasm. isoleucine transaminase (EC 2.6.1.42), encoded by COBRAProtein513 [BAT2]. PMID 8798704. KEGG R02199.
- 2-oxoglutarate + L-phenylalanine <-> keto-phenylpyruvate + L-glutamate in the cytoplasm. phenylalanine transaminase (EC 2.6.1.39, 2.6.1.57), encoded by COBRAProtein326 [ARO8]. PMID 9491082, 9491083. KEGG R00694.
- 3-(4-hydroxyphenyl)pyruvate + L-glutamate <-> 2-oxoglutarate + L-tyrosine in the cytoplasm. tyrosine transaminase (EC 2.6.1.39, 2.6.1.57), encoded by COBRAProtein326 [ARO8]. PMID 9491082, 9491083. KEGG R00734.
- 2-oxoglutarate + erythro-4-hydroxy-L-glutamic acid -> 4-hydroxy-2-oxoglutarate + L-glutamate in the cytoplasm. L-erythro-4-hydroxyglutamate:2-oxoglutarate aminotransferase (EC 2.6.1.1), encoded by COBRAProtein586 [AAT2].
- 2-oxoglutarate + L-valine <-> 3-methyl-2-oxobutanoate + L-glutamate in the cytoplasm. valine transaminase (EC 2.6.1.42), encoded by COBRAProtein513 [BAT2]. PMID 9748245. KEGG R01214.
- 2-oxoglutarate + L-tryptophan -> indole-3-pyruvate + L-glutamate in the cytoplasm. tryptophan transaminase (EC 2.6.1.39, 2.6.1.57), encoded by COBRAProtein326 [ARO8]. PMID 9491082, 9491083. KEGG R00684.
- (S)-malate + NAD <-> H+ + NADH + oxaloacetate in the cytoplasm. malate dehydrogenase, cytoplasmic (EC 1.1.1.37), encoded by COBRAProtein780 [MDH2]. PMID 11914276. KEGG R00342.
- (2S)-2-isopropyl-3-oxosuccinate + H+ -> 4-methyl-2-oxopentanoate + CO2 in the mitochondrion. 2-oxo-4-methyl-3-carboxypentanoate decarboxylation (EC 2.6.1.42), encoded by COBRAProtein427 [BAT1]. KEGG R01652.
- 2-oxoglutarate + L-leucine <-> 4-methyl-2-oxopentanoate + L-glutamate in the mitochondrion. leucine transaminase (EC 2.6.1.42), encoded by COBRAProtein427 [BAT1]. PMID 8798704. KEGG R01090.
- L-glutamate + oxaloacetate -> 2-oxoglutarate + L-aspartate in the mitochondrion. aspartate transaminase (EC 2.6.1.1), encoded by COBRAProtein536 [AAT1]. PMID 1482685. KEGG R00355.
- 2-oxoglutarate + L-isoleucine <-> (S)-3-methyl-2-oxopentanoate + L-glutamate in the mitochondrion. isoleucine transaminase (EC 2.6.1.42), encoded by COBRAProtein427 [BAT1]. PMID 8798704. KEGG R02199.
- 2-oxoglutarate + L-valine <-> 3-methyl-2-oxobutanoate + L-glutamate in the mitochondrion. valine transaminase, mitochondiral (EC 2.6.1.42), encoded by COBRAProtein427 [BAT1]. PMID 9748245. KEGG R01214.
- 2-oxoglutarate + erythro-4-hydroxy-L-glutamic acid -> 4-hydroxy-2-oxoglutarate + L-glutamate in the mitochondrion. L-erythro-4-hydroxyglutamate:2-oxoglutarate aminotransferase (EC 2.6.1.1), encoded by COBRAProtein536 [AAT1].
- ATP + L-aspartate -> 4-phospho-L-aspartate + ADP in the cytoplasm. aspartate kinase (EC 2.7.2.4), encoded by COBRAProtein263 [HOM3]. PMID 9315655. KEGG R00480.
- 4-phospho-L-aspartate + H+ + NADPH -> L-aspartate 4-semialdehyde + NADP(+) + phosphate in the cytoplasm. aspartate-semialdehyde dehydrogenase (EC 1.2.1.11), encoded by COBRAProtein177 [HOM2]. PMID 2570346. KEGG R02291.
- H+ + L-aspartate 4-semialdehyde + NADH -> L-homoserine + NAD in the cytoplasm. homoserine dehydrogenase (NADH) (EC 1.1.1.3), encoded by COBRAProtein511 [HOM6]. PMID 8500624, 11341914. KEGG R01775.
- acetyl-CoA + L-homoserine -> CoA + O-acetyl-L-homoserine in the cytoplasm. homoserine O-trans-acetylase (EC 2.3.1.31), encoded by COBRAProtein742 [MET2]. PMID 16232856. KEGG R01776.
- L-cysteine + O-acetyl-L-homoserine -> acetate + H+ + L-cystathionine in the cytoplasm. cystathionine gamma-synthase (EC 2.5.1.48), encoded by COBRAProtein508 [STR2]. PMID 10821189. KEGG R03217.
- H2O + L-cystathionine -> ammonium + L-homocysteine + pyruvate in the cytoplasm. cystathionine b-lyase (EC 4.4.1.8), encoded by COBRAProtein923 [IRC7] or COBRAProtein322 [STR3]. PMID 10922376.
- 5-methyltetrahydropteroyltri-L-glutamic acid + L-homocysteine -> L-methionine + tetrahydropteroyltri-L-glutamic acid in the cytoplasm. 5-methyltetrahydropteroyltriglutamate-homocysteine S-methyltransferase (EC 2.1.1.14), encoded by COBRAProtein278 [MET6]. PMID 3542720. KEGG R04405.
- ATP + H2O + L-methionine -> diphosphate + phosphate + S-adenosyl-L-methionine in the cytoplasm. methionine adenosyltransferase (EC 2.5.1.6), encoded by COBRAProtein228 [SAM2] or COBRAProtein612 [SAM1]. PMID 194884. KEGG R00177.
- H+ + S-adenosyl-L-methionine -> CO2 + S-adenosylmethioninamine in the cytoplasm. adenosylmethionine decarboxylase (EC 4.1.1.50), encoded by COBRAProtein767 [SPE2]. PMID 3087344. KEGG R00178.
- putrescine + S-adenosylmethioninamine -> 5'-S-methyl-5'-thioadenosine + H+ + spermidine in the cytoplasm. spermidine synthase (EC 2.5.1.16), encoded by COBRAProtein893 [SPE3]. KEGG R01920.
- 5'-S-methyl-5'-thioadenosine + phosphate -> adenine + S-methyl-5-thio-alpha-D-ribose 1-phosphate in the cytoplasm. 5'-methylthioadenosine phosphorylase (EC 2.4.2.28), encoded by COBRAProtein584 [MEU1]. PMID 14506228. KEGG R01402.
- S-adenosylmethioninamine + spermidine -> 5'-S-methyl-5'-thioadenosine + H+ + spermine in the cytoplasm. spermine synthase (EC 2.5.1.22), encoded by COBRAProtein604 [SPE4]. KEGG R02869.
- L-homocysteine + S-adenosyl-L-methionine -> H+ + L-methionine + S-adenosyl-L-homocysteine in the cytoplasm. homocysteine S-methyltransferase (EC 2.1.1.10), encoded by COBRAProtein582 [MHT1] or COBRAProtein879 [SAM4]. PMID 11013242. KEGG R00650.
- H2O + S-adenosyl-L-homocysteine -> adenosine + L-homocysteine in the cytoplasm. adenosylhomocysteinase (EC 3.3.1.1), encoded by COBRAProtein262 [SAH1]. PMID 15556636. KEGG R00192.
- L-homocysteine + L-serine -> H2O + L-cystathionine in the cytoplasm. cystathionine beta-synthase (EC 4.2.1.22), encoded by COBRAProtein353 [CYS4]. PMID 10766767. KEGG R01290.
- H2O + L-cystathionine -> 2-oxobutanoate + ammonium + L-cysteine in the cytoplasm. cystathionine g-lyase (EC 4.4.1.1), encoded by COBRAProtein8 [CYS3]. PMID 1577698.
- L-cysteine + O-succinyl-L-homoserine <-> H+ + L-cystathionine + succinate in the cytoplasm. O-succinylhomoserine lyase (L-cysteine) (EC 4.4.1.1), encoded by COBRAProtein932 [YLL058W] or COBRAProtein933 [YML082W] or COBRAProtein8 [CYS3]. PMID 8511969. KEGG R03260.
- 5-methyltetrahydrofolate + L-homocysteine -> H+ + L-methionine + THF in the cytoplasm. methionine synthase (EC 2.1.1.14), encoded by COBRAProtein278 [MET6]. PMID 16083849. KEGG R00946.
- methanethiol + O-acetyl-L-homoserine -> acetate + H+ + L-methionine in the cytoplasm. O-acetylhomoserine (thiol)-lyase (EC 2.5.1.47, 2.5.1.49), encoded by COBRAProtein627 [MET17]. PMID 15042590. KEGG R00651.
- hydrogen sulfide + O-acetyl-L-homoserine -> acetate + H+ + L-homocysteine in the cytoplasm. O-acetylhomoserine (thiol)-lyase (EC 2.5.1.47, 2.5.1.49), encoded by COBRAProtein627 [MET17]. PMID 15042590. KEGG R01287.
- H+ + L-aspartate 4-semialdehyde + NADPH -> L-homoserine + NADP(+) in the cytoplasm. homoserine dehydrogenase (NADP) (EC 1.1.1.3), encoded by COBRAProtein511 [HOM6]. PMID 8500624. KEGG R01775.
- hydrogen sulfide + O-acetyl-L-serine -> acetate + H+ + L-cysteine in the cytoplasm. cysteine synthase (EC 2.5.1.47, 2.5.1.49), encoded by COBRAProtein627 [MET17]. PMID 21623372, 7765825. KEGG R00897.
- L-serine -> ammonium + pyruvate in the cytoplasm. L-serine deaminase (EC 4.3.1.17, 4.3.1.19), encoded by COBRAProtein107 [CHA1]. PMID 2194168.
- L-threonine -> 2-oxobutanoate + ammonium in the cytoplasm. L-threonine deaminase (EC 4.3.1.17, 4.3.1.19), encoded by COBRAProtein107 [CHA1]. PMID 1628804.
- (S)-malate + NAD <-> H+ + NADH + oxaloacetate in the mitochondrion. malate dehydrogenase (EC 1.1.1.37), encoded by COBRAProtein532 [MDH1]. PMID 9175438. KEGG R00342.
- (S)-malate + NAD <-> H+ + NADH + oxaloacetate in the peroxisome. malate dehydrogenase, peroxisomal (EC 1.1.1.37), encoded by COBRAProtein133 [MDH3]. PMID 9175438. KEGG R00342.
- 2-oxoglutarate + L-aspartate <-> L-glutamate + oxaloacetate in the peroxisome. aspartate transaminase (EC 2.6.1.1), encoded by COBRAProtein586 [AAT2]. PMID 9288922. KEGG R00355.
- 3-(4-hydroxyphenyl)pyruvate + L-glutamate -> 2-oxoglutarate + L-tyrosine in the peroxisome. tyrosine transaminase (EC 2.6.1.1), encoded by COBRAProtein586 [AAT2]. KEGG R00734.
- 2-oxoglutarate + erythro-4-hydroxy-L-glutamic acid -> 4-hydroxy-2-oxoglutarate + L-glutamate in the peroxisome. L-erythro-4-hydroxyglutamate:2-oxoglutarate aminotransferase (EC 2.6.1.1), encoded by COBRAProtein586 [AAT2].
- nicotinamide ribose + phosphate -> alpha-D-ribose 1-phosphate(2-) + H+ + nicotinamide in the cytoplasm. purine-nucleoside phosphorylase (EC 2.4.2.1, 2.4.2.28, 3.2.2.3), encoded by COBRAProtein217 [URH1] and COBRAProtein584 [MEU1] and COBRAProtein615 [PNP1]. PMID 17482543.

Genes: COBRAProtein242, COBRAProtein669, COBRAProtein281, COBRAProtein326, COBRAProtein464, COBRAProtein513, COBRAProtein427, COBRAProtein584, COBRAProtein278, COBRAProtein262, COBRAProtein767, COBRAProtein263, COBRAProtein586, COBRAProtein536, COBRAProtein177, COBRAProtein923, COBRAProtein322, COBRAProtein353, COBRAProtein8, COBRAProtein508, COBRAProtein627, COBRAProtein471, COBRAProtein766, COBRAProtein582, COBRAProtein879, COBRAProtein511, COBRAProtein742, COBRAProtein107, COBRAProtein532, COBRAProtein780, COBRAProtein133, COBRAProtein228, COBRAProtein612, COBRAProtein932, COBRAProtein933, COBRAProtein217, COBRAProtein615, COBRAProtein893, COBRAProtein604

Subsystem: Cysteine and methionine metabolism